AGORA2 Escherichia coli O104 H4 str GOS1: Starch and sucrose metabolism
Organism: Escherichia coli O104 H4 str GOS1
25 reactions and 29 genes.

1. Amylomaltase (maltotriose), EC 2.4.1.25
   Maltose + maltotriose -> D-glucose + Maltotetraose  (cytosol)
   Genes: IQ3_RS0121275

2. beta-glucosidase (methyl-alpha-D-glucoside), EC 3.2.1.21
   Water + alpha-Methyl-D-glucoside <-> D-glucose + methanol  (cytosol)
   Genes: WP_000871517.1

3. beta-glucosidase, EC 3.2.1.21
   Water + beta-Methylglucoside <-> D-glucose + methanol  (cytosol)
   Genes: WP_000871517.1

4. Maltose phosphorylase, EC 2.4.1.8
   Maltose + hydrogenphosphate <-> beta D-Glucose 1-phosphate + D-glucose  (cytosol)
   Genes: IQ3_RS0115345 and IQ3_RS0115345

5. alpha,alpha-Trehalose:orthophosphate beta-D-glucosyltransferase, EC 2.4.1.64
   hydrogenphosphate + Trehalose <-> beta D-Glucose 1-phosphate + D-glucose  (cytosol)
   Genes: IQ3_RS0115345 and IQ3_RS0115345

6. Sucrose:sucrose 1F-beta-D-fructosyltransferase
   2 Sucrose <-> 1F-beta-D-Fructosylsucrose + D-glucose  (cytosol)
   Genes: WP_001297200.1 or IQ3_RS0103625

7. Amylomaltase (maltotetraose), EC 2.4.1.25
   Maltose + Maltotetraose -> D-glucose + maltopentaose  (cytosol)
   Genes: IQ3_RS0121275

8. Amylomaltase (maltopentaose), EC 2.4.1.25
   Maltose + maltopentaose -> D-glucose + Maltohexaose  (cytosol)
   Genes: IQ3_RS0121275

9. Amylomaltase (maltohexaose), EC 2.4.1.25
   Maltose + Maltohexaose -> D-glucose + maltoheptaose  (cytosol)
   Genes: IQ3_RS0121275

10. Maltodextrin phosphorylase (maltoheptaose), EC 2.4.1.1
   maltoheptaose + hydrogenphosphate <-> D-Glucose 1-phosphate + Maltohexaose  (cytosol)
   Genes: IQ3_RS0121270 or WP_000081909.1

11. 3 phospho D glyceroyl phosphate alpha D glucose 1 phosphate 6 phosphotransferase
   3-Phospho-D-glyceroyl phosphate + D-Glucose 1-phosphate <-> 3-Phospho-D-glycerate + Alpha-D-Glucose 1,6-bisphosphate  (cytosol)
   Genes: IQ3_RS0112115

12. Maltodextrin phosphorylase (maltopentaose), EC 2.4.1.1
   maltopentaose + hydrogenphosphate <-> D-Glucose 1-phosphate + Maltotetraose  (cytosol)
   Genes: WP_000081909.1 or IQ3_RS0121270

13. Maltodextrin phosphorylase (maltohexaose), EC 2.4.1.1
   Maltohexaose + hydrogenphosphate <-> D-Glucose 1-phosphate + maltopentaose  (cytosol)
   Genes: WP_000081909.1 or IQ3_RS0121270

14. 1,4-beta-D-Glucan glucohydrolase, EC 3.2.1.21
   cellobiose + Water -> 2 D-glucose  (cytosol)
   Genes: WP_000871517.1

15. beta-glucoside kinase, cellobiose kinase
   ATP + cellobiose -> 6-Phospho-beta-D-glucosyl-(1,4)-D-glucose + ADP + proton  (cytosol)
   Genes: WP_001116554.1 or IQ3_RS0116505

16. glycogen synthase (ADPGlc), EC 2.4.1.21
   ADP alpha-D-glucoside(2-) -> ADP + Glycogen + proton  (cytosol)
   Genes: IQ3_RS0121200

17. glycogen phosphorylase
   Glycogen + hydrogenphosphate -> D-Glucose 1-phosphate  (cytosol)
   Genes: (IQ3_RS0121270 or WP_000081909.1) or (WP_000993449.1 or IQ3_RS0121205)

18. Alpha-Glucosidase, EC 3.2.1.20
   Water + Maltose -> 2 D-glucose  (cytosol)
   Genes: WP_000695479.1 or IQ3_RS0118305 or (WP_000649004.1 or IQ3_RS0101475)

19. maltose-6-phosphate hydrolase, EC 3.2.1.122
   Water + Maltose 6-phosphate -> D-Glucose 6-phosphate + D-glucose  (cytosol)

20. alpha,alpha-trehalose-phosphate synthase (UDP-forming), EC 2.4.1.15
   D-Glucose 6-phosphate + UDPglucose -> proton + alpha,alpha-Trehalose 6-phosphate + UDP  (cytosol)
   Genes: IQ3_RS0110890

21. trehalose-6-phosphate hydrolase, EC 3.2.1.93
   Water + alpha,alpha-Trehalose 6-phosphate -> D-Glucose 6-phosphate + D-glucose  (cytosol)
   Genes: IQ3_RS0121925

22. trehalose-phosphatase, EC 3.1.3.12
   Water + alpha,alpha-Trehalose 6-phosphate -> hydrogenphosphate + Trehalose  (cytosol)
   Genes: IQ3_RS0110895

23. Alpha, Alpha-Trehalase, EC 3.2.1.28
   Water + Trehalose -> 2 D-glucose  (cytosol)
   Genes: (WP_000934203.1 or IQ3_RS0116850 or WP_000841714.1) or IQ3_RS0109055 or (WP_000945924.1 or IQ3_RS0109935)

24. maltose O-acetyltransferase, EC 2.3.1.79
   Acetyl-CoA + Maltose <-> Acetyl-maltose + Coenzyme A  (cytosol)
   Genes: IQ3_RS0118010 or WP_000102566.1

25. UDPglucose Pyrophosphohydrolase, EC 3.6.1.45, 3.6.1.8, 3.6.1.9
   Water + UDPglucose -> D-Glucose 1-phosphate + 2 proton + UMP  (cytosol)
   Genes: IQ3_RS0117905

Genes: IQ3_RS0121275, WP_000871517.1, WP_001116554.1, IQ3_RS0116505, IQ3_RS0112115, IQ3_RS0121270, WP_000081909.1, WP_000993449.1, IQ3_RS0121205, IQ3_RS0121200, WP_000695479.1, IQ3_RS0118305, WP_000649004.1, IQ3_RS0101475, IQ3_RS0118010, WP_000102566.1, IQ3_RS0115345, WP_001297200.1, IQ3_RS0103625, IQ3_RS0121925, IQ3_RS0110895, IQ3_RS0110890, WP_000934203.1, IQ3_RS0116850, WP_000841714.1, IQ3_RS0109055, WP_000945924.1, IQ3_RS0109935, IQ3_RS0117905